Pathway: Fatty acid metabolism - Limosilactobacillus frumenti
KEGG pathway lfn01212
Organism: Limosilactobacillus frumenti (Prokaryotes > Bacteria > Bacilli > Limosilactobacillus)
Genes are placed on KEGG's reference pathway by orthology. The organism may not use every step.
Class: Pathway map

[Fatty acid biosynthesis, elongation (module M00083, complete in this genome)]
1) Acetyl-[acyl-carrier protein] + Malonyl-[acyl-carrier protein] => Acetoacetyl-[acp]. Acetyl-[acyl-carrier protein] + Malonyl-[acyl-carrier protein] <=> Acetoacetyl-[acp] + CO2 + Acyl-carrier protein (R04355, EC 2.3.1.179). Catalysed by 3-oxoacyl-[acyl-carrier-protein] synthase II: fabF (LF145_08400).
2) Acetoacetyl-[acp] => (3R)-3-Hydroxybutanoyl-[acyl-carrier protein]. (3R)-3-Hydroxybutanoyl-[acyl-carrier protein] + NADP+ <=> Acetoacetyl-[acp] + NADPH + H+ (R04533, EC 1.1.1.100). Catalysed by 3-oxoacyl-[acyl-carrier protein] reductase: LF145_08405.
3) (3R)-3-Hydroxybutanoyl-[acyl-carrier protein] => But-2-enoyl-[acyl-carrier protein]. (3R)-3-Hydroxybutanoyl-[acyl-carrier protein] <=> But-2-enoyl-[acyl-carrier protein] + H2O (R04428, EC 4.2.1.59). Catalysed by 3-hydroxyacyl-[acyl-carrier-protein] dehydratase: fabZ (LF145_08390), fabZ (LF145_08430).
4) But-2-enoyl-[acyl-carrier protein] => Butyryl-[acp]. Butyryl-[acp] + NAD+ <=> But-2-enoyl-[acyl-carrier protein] + NADH + H+ (R04429, EC 1.3.1.9). Catalysed by enoyl-[acyl-carrier protein] reductase I: fabI (LF145_08370). Alternatively: Butyryl-[acp] + NADP+ <=> But-2-enoyl-[acyl-carrier protein] + NADPH + H+ (R04430, EC 1.3.1.10). Catalysed by enoyl-[acyl-carrier protein] reductase I: fabI.
5) Butyryl-[acp] + Malonyl-[acyl-carrier protein] => 3-Oxohexanoyl-[acp]. Butyryl-[acp] + Malonyl-[acyl-carrier protein] <=> 3-Oxohexanoyl-[acp] + CO2 + Acyl-carrier protein (R04952, EC 2.3.1.179). Catalysed by 3-oxoacyl-[acyl-carrier-protein] synthase II: fabF.
6) 3-Oxohexanoyl-[acp] => (3R)-3-Hydroxyhexanoyl-[acyl-carrier protein]. (3R)-3-Hydroxyhexanoyl-[acyl-carrier protein] + NADP+ <=> 3-Oxohexanoyl-[acp] + NADPH + H+ (R04953, EC 1.1.1.100). Catalysed by 3-oxoacyl-[acyl-carrier protein] reductase: LF145_08405.
7) (3R)-3-Hydroxyhexanoyl-[acyl-carrier protein] => trans-Hex-2-enoyl-[acp]. (3R)-3-Hydroxyhexanoyl-[acyl-carrier protein] <=> trans-Hex-2-enoyl-[acp] + H2O (R04954, EC 4.2.1.59). Catalysed by 3-hydroxyacyl-[acyl-carrier-protein] dehydratase: fabZ.
8) trans-Hex-2-enoyl-[acp] => Hexanoyl-[acp]. Hexanoyl-[acp] + NAD+ <=> trans-Hex-2-enoyl-[acp] + NADH + H+ (R04955, EC 1.3.1.9). Catalysed by enoyl-[acyl-carrier protein] reductase I: fabI. Alternatively: Hexanoyl-[acp] + NADP+ <=> trans-Hex-2-enoyl-[acp] + NADPH + H+ (R04956, EC 1.3.1.10). Catalysed by enoyl-[acyl-carrier protein] reductase I: fabI.
9) Hexanoyl-[acp] + Malonyl-[acyl-carrier protein] => 3-Oxooctanoyl-[acp]. Hexanoyl-[acp] + Malonyl-[acyl-carrier protein] <=> 3-Oxooctanoyl-[acp] + CO2 + Acyl-carrier protein (R04957, EC 2.3.1.179). Catalysed by 3-oxoacyl-[acyl-carrier-protein] synthase II: fabF.
10) 3-Oxooctanoyl-[acp] => (3R)-3-Hydroxyoctanoyl-[acyl-carrier protein]. (3R)-3-Hydroxyoctanoyl-[acyl-carrier protein] + NADP+ <=> 3-Oxooctanoyl-[acp] + NADPH + H+ (R04536, EC 1.1.1.100). Catalysed by 3-oxoacyl-[acyl-carrier protein] reductase: LF145_08405.
11) (3R)-3-Hydroxyoctanoyl-[acyl-carrier protein] => trans-Oct-2-enoyl-[acp]. (3R)-3-Hydroxyoctanoyl-[acyl-carrier protein] <=> trans-Oct-2-enoyl-[acp] + H2O (R04537, EC 4.2.1.59). Catalysed by 3-hydroxyacyl-[acyl-carrier-protein] dehydratase: fabZ.
12) trans-Oct-2-enoyl-[acp] => Octanoyl-[acp]. Octanoyl-[acp] + NAD+ <=> trans-Oct-2-enoyl-[acp] + NADH + H+ (R04958, EC 1.3.1.9). Catalysed by enoyl-[acyl-carrier protein] reductase I: fabI. Alternatively: Octanoyl-[acp] + NADP+ <=> trans-Oct-2-enoyl-[acp] + NADPH + H+ (R04959, EC 1.3.1.10). Catalysed by enoyl-[acyl-carrier protein] reductase I: fabI.
13) Octanoyl-[acp] + Malonyl-[acyl-carrier protein] => 3-Oxodecanoyl-[acp]. Octanoyl-[acp] + Malonyl-[acyl-carrier protein] <=> 3-Oxodecanoyl-[acp] + CO2 + Acyl-carrier protein (R04960, EC 2.3.1.179). Catalysed by 3-oxoacyl-[acyl-carrier-protein] synthase II: fabF.
14) 3-Oxodecanoyl-[acp] => (3R)-3-Hydroxydecanoyl-[acyl-carrier protein]. (3R)-3-Hydroxydecanoyl-[acyl-carrier protein] + NADP+ <=> 3-Oxodecanoyl-[acp] + NADPH (R04534, EC 1.1.1.100). Catalysed by 3-oxoacyl-[acyl-carrier protein] reductase: LF145_08405.
15) (3R)-3-Hydroxydecanoyl-[acyl-carrier protein] => trans-Dec-2-enoyl-[acp]. (3R)-3-Hydroxydecanoyl-[acyl-carrier protein] <=> trans-Dec-2-enoyl-[acp] + H2O (R04535, EC 4.2.1.59). Catalysed by 3-hydroxyacyl-[acyl-carrier-protein] dehydratase: fabZ.
16) trans-Dec-2-enoyl-[acp] => Decanoyl-[acp]. Decanoyl-[acp] + NAD+ <=> trans-Dec-2-enoyl-[acp] + NADH + H+ (R04961, EC 1.3.1.9). Catalysed by enoyl-[acyl-carrier protein] reductase I: fabI. Alternatively: Decanoyl-[acp] + NADP+ <=> trans-Dec-2-enoyl-[acp] + NADPH + H+ (R04962, EC 1.3.1.10). Catalysed by enoyl-[acyl-carrier protein] reductase I: fabI.
17) Decanoyl-[acp] + Malonyl-[acyl-carrier protein] => 3-Oxododecanoyl-[acp]. Decanoyl-[acp] + Malonyl-[acyl-carrier protein] <=> 3-Oxododecanoyl-[acp] + CO2 + Acyl-carrier protein (R04963, EC 2.3.1.179). Catalysed by 3-oxoacyl-[acyl-carrier-protein] synthase II: fabF.
18) 3-Oxododecanoyl-[acp] => (3R)-3-Hydroxydodecanoyl-[acyl-carrier protein]. (3R)-3-Hydroxydodecanoyl-[acyl-carrier protein] + NADP+ <=> 3-Oxododecanoyl-[acp] + NADPH + H+ (R04964, EC 1.1.1.100). Catalysed by 3-oxoacyl-[acyl-carrier protein] reductase: LF145_08405.
19) (3R)-3-Hydroxydodecanoyl-[acyl-carrier protein] => trans-Dodec-2-enoyl-[acp]. (3R)-3-Hydroxydodecanoyl-[acyl-carrier protein] <=> trans-Dodec-2-enoyl-[acp] + H2O (R04965, EC 4.2.1.59). Catalysed by 3-hydroxyacyl-[acyl-carrier-protein] dehydratase: fabZ.
20) trans-Dodec-2-enoyl-[acp] => Dodecanoyl-[acyl-carrier protein]. Dodecanoyl-[acyl-carrier protein] + NAD+ <=> trans-Dodec-2-enoyl-[acp] + NADH + H+ (R04724, EC 1.3.1.9). Catalysed by enoyl-[acyl-carrier protein] reductase I: fabI. Alternatively: Dodecanoyl-[acyl-carrier protein] + NADP+ <=> trans-Dodec-2-enoyl-[acp] + NADPH + H+ (R04725, EC 1.3.1.10). Catalysed by enoyl-[acyl-carrier protein] reductase I: fabI.
21) Dodecanoyl-[acyl-carrier protein] + Malonyl-[acyl-carrier protein] => 3-Oxotetradecanoyl-[acp]. Dodecanoyl-[acyl-carrier protein] + Malonyl-[acyl-carrier protein] <=> 3-Oxotetradecanoyl-[acp] + CO2 + Acyl-carrier protein (R04726, EC 2.3.1.179). Catalysed by 3-oxoacyl-[acyl-carrier-protein] synthase II: fabF.
22) 3-Oxotetradecanoyl-[acp] => (3R)-3-Hydroxytetradecanoyl-[acyl-carrier protein]. (3R)-3-Hydroxytetradecanoyl-[acyl-carrier protein] + NADP+ <=> 3-Oxotetradecanoyl-[acp] + NADPH + H+ (R04566, EC 1.1.1.100). Catalysed by 3-oxoacyl-[acyl-carrier protein] reductase: LF145_08405.
23) (3R)-3-Hydroxytetradecanoyl-[acyl-carrier protein] => trans-Tetradec-2-enoyl-[acp]. (3R)-3-Hydroxytetradecanoyl-[acyl-carrier protein] <=> trans-Tetradec-2-enoyl-[acp] + H2O (R04568, EC 4.2.1.59). Catalysed by 3-hydroxyacyl-[acyl-carrier-protein] dehydratase: fabZ.
24) trans-Tetradec-2-enoyl-[acp] => Tetradecanoyl-[acp]. Tetradecanoyl-[acp] + NAD+ <=> trans-Tetradec-2-enoyl-[acp] + NADH + H+ (R04966, EC 1.3.1.9). Catalysed by enoyl-[acyl-carrier protein] reductase I: fabI. Alternatively: Tetradecanoyl-[acp] + NADP+ <=> trans-Tetradec-2-enoyl-[acp] + NADPH + H+ (R04967, EC 1.3.1.10). Catalysed by enoyl-[acyl-carrier protein] reductase I: fabI.
25) Tetradecanoyl-[acp] + Malonyl-[acyl-carrier protein] => 3-Oxohexadecanoyl-[acp]. Tetradecanoyl-[acp] + Malonyl-[acyl-carrier protein] <=> 3-Oxohexadecanoyl-[acp] + CO2 + Acyl-carrier protein (R04968, EC 2.3.1.179). Catalysed by 3-oxoacyl-[acyl-carrier-protein] synthase II: fabF.
26) 3-Oxohexadecanoyl-[acp] => (3R)-3-Hydroxypalmitoyl-[acyl-carrier protein]. (3R)-3-Hydroxypalmitoyl-[acyl-carrier protein] + NADP+ <=> 3-Oxohexadecanoyl-[acp] + NADPH + H+ (R04543, EC 1.1.1.100). Catalysed by 3-oxoacyl-[acyl-carrier protein] reductase: LF145_08405.
27) (3R)-3-Hydroxypalmitoyl-[acyl-carrier protein] => trans-Hexadec-2-enoyl-[acp]. (3R)-3-Hydroxypalmitoyl-[acyl-carrier protein] <=> trans-Hexadec-2-enoyl-[acp] + H2O (R04544, EC 4.2.1.59). Catalysed by 3-hydroxyacyl-[acyl-carrier-protein] dehydratase: fabZ.
28) trans-Hexadec-2-enoyl-[acp] => Hexadecanoyl-[acp]. Hexadecanoyl-[acp] + NAD+ <=> trans-Hexadec-2-enoyl-[acp] + NADH + H+ (R04969, EC 1.3.1.9). Catalysed by enoyl-[acyl-carrier protein] reductase I: fabI. Alternatively: Hexadecanoyl-[acp] + NADP+ <=> trans-Hexadec-2-enoyl-[acp] + NADPH + H+ (R04970, EC 1.3.1.10). Catalysed by enoyl-[acyl-carrier protein] reductase I: fabI.

[Fatty acid biosynthesis, initiation (module M00082, complete in this genome)]
1) Acetyl-CoA => Malonyl-CoA. ATP + Acetyl-CoA + HCO3- <=> ADP + Orthophosphate + Malonyl-CoA (R00742, EC 6.4.1.2). Catalysed by acetyl-CoA carboxylase, biotin carboxylase subunit: accC (LF145_08385); acetyl-CoA carboxylase carboxyl transferase subunit alpha: LF145_08375; acetyl-CoA carboxylase carboxyl transferase subunit beta: LF145_08380; acetyl-CoA carboxylase biotin carboxyl carrier protein: LF145_08395.
2) Malonyl-CoA => Malonyl-[acyl-carrier protein]. Malonyl-CoA + Acyl-carrier protein <=> CoA + Malonyl-[acyl-carrier protein] (R01626, EC 2.3.1.39). Catalysed by [acyl-carrier-protein] S-malonyltransferase: LF145_08410.
3) From the substrate of step 1: Acetyl-CoA => Acetyl-[acyl-carrier protein]. Reaction R01624. No gene is listed for this step.
4) Acetyl-[acyl-carrier protein] + Malonyl-[acyl-carrier protein] => Acetoacetyl-[acp]. Reaction R04355 (fabF), as in step 1 of module M00083.
Alternative to steps 3-4: Acetyl-CoA + Malonyl-[acyl-carrier protein] => Acetoacetyl-[acp]. Acetyl-CoA + Malonyl-[acyl-carrier protein] <=> Acetoacetyl-[acp] + CoA + CO2 (R10707, EC 2.3.1.180). Catalysed by 3-oxoacyl-[acyl-carrier-protein] synthase III: LF145_08420.

[Further reactions]
3-Oxohexanoyl-CoA <=> Butanoyl-CoA + Acetyl-CoA. Acetyl-CoA + Butanoyl-CoA <=> CoA + 3-Oxohexanoyl-CoA (R01177, EC 2.3.1.9). Catalysed by acetyl-CoA C-acetyltransferase: LF145_08515.
Acetoacetyl-CoA <=> Acetyl-CoA. 2 Acetyl-CoA <=> CoA + Acetoacetyl-CoA (R00238, EC 2.3.1.9). Catalysed by acetyl-CoA C-acetyltransferase: LF145_08515.
Hexadecanoyl-[acp] => 3-Oxostearoyl-[acp]. Hexadecanoyl-[acp] + Malonyl-[acyl-carrier protein] <=> 3-Oxostearoyl-[acp] + Acyl-carrier protein + CO2 (R07762, EC 2.3.1.179). Catalysed by 3-oxoacyl-[acyl-carrier-protein] synthase II: fabF.
3-Oxostearoyl-[acp] => (3R)-3-Hydroxyoctadecanoyl-[acyl-carrier protein]. 3-Oxostearoyl-[acp] + NADPH + H+ <=> (3R)-3-Hydroxyoctadecanoyl-[acyl-carrier protein] + NADP+ (R07763, EC 1.1.1.100). Catalysed by 3-oxoacyl-[acyl-carrier protein] reductase: LF145_08405.
(3R)-3-Hydroxyoctadecanoyl-[acyl-carrier protein] => (2E)-Octadecenoyl-[acp]. (3R)-3-Hydroxyoctadecanoyl-[acyl-carrier protein] <=> (2E)-Octadecenoyl-[acp] + H2O (R07764, EC 2.3.1.-, 4.2.1.-). Catalysed by 3-hydroxyacyl-[acyl-carrier-protein] dehydratase: fabZ.
(2E)-Octadecenoyl-[acp] => Octadecanoyl-[acyl-carrier protein]. (2E)-Octadecenoyl-[acp] + NADH + H+ <=> Octadecanoyl-[acyl-carrier protein] + NAD+ (R07765, EC 1.3.1.9). Catalysed by enoyl-[acyl-carrier protein] reductase I: fabI.

[Modules complete in this genome]
Fatty acid biosynthesis, initiation (M00082)
Fatty acid biosynthesis, elongation (M00083)
